Tyrosine metabolism in an organism or community that the file does not name
Subsystem of 1357_or_mb1_mdr_rdr_dp_mb2_lib_bz_fix (JorgeAEP/JorgeEspejel_MasterThesis), a genome-scale metabolic model of an organism or community that the file does not name. It holds 6 reactions and 11 genes.
The model file names no subsystems; reactions are grouped by the subsystem or pathway that their identifiers have in BiGG, VMH, KEGG or MetaCyc, so a group may be only a fragment of its pathway.

1. 4 Hydroxyphenylpyruvateoxygen oxidoreductase, EC 1.13.11.27
   3-(4-Hydroxyphenyl)pyruvate + O2 => CO2 + Homogentisate  (cytosol)
   Genes: DGOLGJ_01842
   Rhea 16189, 16190; KEGG R02521; MetaNetX MNXR94843

2. Homogentisateoxygen 1 2 oxidoreductase  decyclizing, EC 1.13.11.5
   Homogentisate + O2 => 4 Maleylacetoacetate + H+  (cytosol)
   Genes: DGOLGJ_01855
   Rhea 15449, 15450; KEGG R02519; MetaNetX MNXR100628

3. Maleylacetoacetate isomerase, EC 5.2.1.2
   4 Maleylacetoacetate => 4 Fumarylacetoacetate  (cytosol)
   Genes: DGOLGJ_00408 or DGOLGJ_01840 or DGOLGJ_02155 or DGOLGJ_02411 or DGOLGJ_04681
   Rhea 14817, 14818; KEGG R03181; MetaNetX MNXR101325

4. Fumarylacetoacetase, EC 3.7.1.2
   4 Fumarylacetoacetate + H2O => Acetoacetate + Fumarate + H+  (cytosol)
   Genes: DGOLGJ_01856
   Rhea 10244, 10245; KEGG R01364; MetaNetX MNXR99706

5. 2-hydroxyhepta-2,4-diene-1,7-dioate isomerase
   2-Hydroxyhepta-2-4-dienedioate <=> 2-Oxohept-3-ene-1,7-dioate  (cytosol)
   Genes: DGOLGJ_04958 or DGOLGJ_04959
   MetaNetX MNXR143163

6. 2-oxo-hept-3-ene-1,7-dioate hydratase, EC 4.2.1.-
   2-Oxohept-3-ene-1,7-dioate + H2O => 2,4-Dihydroxyhept-2-enedioate  (cytosol)
   Genes: DGOLGJ_04954
   KEGG R04132; MetaNetX MNXR143260

Genes: DGOLGJ_01842, DGOLGJ_01856, DGOLGJ_01855, DGOLGJ_04958, DGOLGJ_04959, DGOLGJ_00408, DGOLGJ_01840, DGOLGJ_02155, DGOLGJ_02411, DGOLGJ_04681, DGOLGJ_04954